Phosphatidylethanolamine N-methyltransferase (Pemt, UniProt Q61907) (part 7 of 7)

Organism: Mus musculus

Reactions catalysed:
S-Adenosylmethionine + PE(20:5(5Z,8Z,11Z,14Z,17Z)/20:5(5Z,8Z,11Z,14Z,17Z)) => S-Adenosylhomocysteine + PE-NMe(20:5(5Z,8Z,11Z,14Z,17Z)/20:5(5Z,8Z,11Z,14Z,17Z))
PE-NMe(20:5(5Z,8Z,11Z,14Z,17Z)/20:5(5Z,8Z,11Z,14Z,17Z)) + S-Adenosylmethionine => PE-NMe2(20:5(5Z,8Z,11Z,14Z,17Z)/20:5(5Z,8Z,11Z,14Z,17Z)) + S-Adenosylhomocysteine
S-Adenosylmethionine + PE-NMe2(20:5(5Z,8Z,11Z,14Z,17Z)/20:5(5Z,8Z,11Z,14Z,17Z)) => S-Adenosylhomocysteine + PC(20:5(5Z,8Z,11Z,14Z,17Z)/20:5(5Z,8Z,11Z,14Z,17Z))
S-Adenosylmethionine + PE(20:5(5Z,8Z,11Z,14Z,17Z)/22:0) => S-Adenosylhomocysteine + PE-NMe(20:5(5Z,8Z,11Z,14Z,17Z)/22:0)
PE-NMe(20:5(5Z,8Z,11Z,14Z,17Z)/22:0) + S-Adenosylmethionine => PE-NMe2(20:5(5Z,8Z,11Z,14Z,17Z)/22:0) + S-Adenosylhomocysteine
S-Adenosylmethionine + PE-NMe2(20:5(5Z,8Z,11Z,14Z,17Z)/22:0) => S-Adenosylhomocysteine + PC(20:5(5Z,8Z,11Z,14Z,17Z)/22:0)
S-Adenosylmethionine + PE(20:5(5Z,8Z,11Z,14Z,17Z)/22:1(13Z)) => S-Adenosylhomocysteine + PE-NMe(20:5(5Z,8Z,11Z,14Z,17Z)/22:1(13Z))
PE-NMe(20:5(5Z,8Z,11Z,14Z,17Z)/22:1(13Z)) + S-Adenosylmethionine => PE-NMe2(20:5(5Z,8Z,11Z,14Z,17Z)/22:1(13Z)) + S-Adenosylhomocysteine
S-Adenosylmethionine + PE-NMe2(20:5(5Z,8Z,11Z,14Z,17Z)/22:1(13Z)) => S-Adenosylhomocysteine + PC(20:5(5Z,8Z,11Z,14Z,17Z)/22:1(13Z))
S-Adenosylmethionine + PE(20:5(5Z,8Z,11Z,14Z,17Z)/22:2(13Z,16Z)) => S-Adenosylhomocysteine + PE-NMe(20:5(5Z,8Z,11Z,14Z,17Z)/22:2(13Z,16Z))
PE-NMe(20:5(5Z,8Z,11Z,14Z,17Z)/22:2(13Z,16Z)) + S-Adenosylmethionine => PE-NMe2(20:5(5Z,8Z,11Z,14Z,17Z)/22:2(13Z,16Z)) + S-Adenosylhomocysteine
S-Adenosylmethionine + PE-NMe2(20:5(5Z,8Z,11Z,14Z,17Z)/22:2(13Z,16Z)) => S-Adenosylhomocysteine + PC(20:5(5Z,8Z,11Z,14Z,17Z)/22:2(13Z,16Z))
S-Adenosylmethionine + PE(20:5(5Z,8Z,11Z,14Z,17Z)/22:4(7Z,10Z,13Z,16Z)) => S-Adenosylhomocysteine + PE-NMe(20:5(5Z,8Z,11Z,14Z,17Z)/22:4(7Z,10Z,13Z,16Z))
PE-NMe(20:5(5Z,8Z,11Z,14Z,17Z)/22:4(7Z,10Z,13Z,16Z)) + S-Adenosylmethionine => PE-NMe2(20:5(5Z,8Z,11Z,14Z,17Z)/22:4(7Z,10Z,13Z,16Z)) + S-Adenosylhomocysteine
S-Adenosylmethionine + PE-NMe2(20:5(5Z,8Z,11Z,14Z,17Z)/22:4(7Z,10Z,13Z,16Z)) => S-Adenosylhomocysteine + PC(20:5(5Z,8Z,11Z,14Z,17Z)/22:4(7Z,10Z,13Z,16Z))
S-Adenosylmethionine + PE(20:5(5Z,8Z,11Z,14Z,17Z)/22:5(4Z,7Z,10Z,13Z,16Z)) => S-Adenosylhomocysteine + PE-NMe(20:5(5Z,8Z,11Z,14Z,17Z)/22:5(4Z,7Z,10Z,13Z,16Z))
PE-NMe(20:5(5Z,8Z,11Z,14Z,17Z)/22:5(4Z,7Z,10Z,13Z,16Z)) + S-Adenosylmethionine => PE-NMe2(20:5(5Z,8Z,11Z,14Z,17Z)/22:5(4Z,7Z,10Z,13Z,16Z)) + S-Adenosylhomocysteine
S-Adenosylmethionine + PE-NMe2(20:5(5Z,8Z,11Z,14Z,17Z)/22:5(4Z,7Z,10Z,13Z,16Z)) => S-Adenosylhomocysteine + PC(20:5(5Z,8Z,11Z,14Z,17Z)/22:5(4Z,7Z,10Z,13Z,16Z))
S-Adenosylmethionine + PE(20:5(5Z,8Z,11Z,14Z,17Z)/22:5(7Z,10Z,13Z,16Z,19Z)) => S-Adenosylhomocysteine + PE-NMe(20:5(5Z,8Z,11Z,14Z,17Z)/22:5(7Z,10Z,13Z,16Z,19Z))
PE-NMe(20:5(5Z,8Z,11Z,14Z,17Z)/22:5(7Z,10Z,13Z,16Z,19Z)) + S-Adenosylmethionine => PE-NMe2(20:5(5Z,8Z,11Z,14Z,17Z)/22:5(7Z,10Z,13Z,16Z,19Z)) + S-Adenosylhomocysteine
S-Adenosylmethionine + PE-NMe2(20:5(5Z,8Z,11Z,14Z,17Z)/22:5(7Z,10Z,13Z,16Z,19Z)) => S-Adenosylhomocysteine + PC(20:5(5Z,8Z,11Z,14Z,17Z)/22:5(7Z,10Z,13Z,16Z,19Z))
S-Adenosylmethionine + PE(20:5(5Z,8Z,11Z,14Z,17Z)/22:6(4Z,7Z,10Z,13Z,16Z,19Z)) => S-Adenosylhomocysteine + PE-NMe(20:5(5Z,8Z,11Z,14Z,17Z)/22:6(4Z,7Z,10Z,13Z,16Z,19Z))
PE-NMe(20:5(5Z,8Z,11Z,14Z,17Z)/22:6(4Z,7Z,10Z,13Z,16Z,19Z)) + S-Adenosylmethionine => PE-NMe2(20:5(5Z,8Z,11Z,14Z,17Z)/22:6(4Z,7Z,10Z,13Z,16Z,19Z)) + S-Adenosylhomocysteine
S-Adenosylmethionine + PE-NMe2(20:5(5Z,8Z,11Z,14Z,17Z)/22:6(4Z,7Z,10Z,13Z,16Z,19Z)) => S-Adenosylhomocysteine + PC(20:5(5Z,8Z,11Z,14Z,17Z)/22:6(4Z,7Z,10Z,13Z,16Z,19Z))
S-Adenosylmethionine + PE(20:5(5Z,8Z,11Z,14Z,17Z)/24:0) => S-Adenosylhomocysteine + PE-NMe(20:5(5Z,8Z,11Z,14Z,17Z)/24:0)
PE-NMe(20:5(5Z,8Z,11Z,14Z,17Z)/24:0) + S-Adenosylmethionine => PE-NMe2(20:5(5Z,8Z,11Z,14Z,17Z)/24:0) + S-Adenosylhomocysteine
S-Adenosylmethionine + PE-NMe2(20:5(5Z,8Z,11Z,14Z,17Z)/24:0) => S-Adenosylhomocysteine + PC(20:5(5Z,8Z,11Z,14Z,17Z)/24:0)
S-Adenosylmethionine + PE(20:5(5Z,8Z,11Z,14Z,17Z)/24:1(15Z)) => S-Adenosylhomocysteine + PE-NMe(20:5(5Z,8Z,11Z,14Z,17Z)/24:1(15Z))
PE-NMe(20:5(5Z,8Z,11Z,14Z,17Z)/24:1(15Z)) + S-Adenosylmethionine => PE-NMe2(20:5(5Z,8Z,11Z,14Z,17Z)/24:1(15Z)) + S-Adenosylhomocysteine
S-Adenosylmethionine + PE-NMe2(20:5(5Z,8Z,11Z,14Z,17Z)/24:1(15Z)) => S-Adenosylhomocysteine + PC(20:5(5Z,8Z,11Z,14Z,17Z)/24:1(15Z))
S-Adenosylmethionine + PE(22:0/22:0) => S-Adenosylhomocysteine + PE-NMe(22:0/22:0)
PE-NMe(22:0/22:0) + S-Adenosylmethionine => PE-NMe2(22:0/22:0) + S-Adenosylhomocysteine
S-Adenosylmethionine + PE-NMe2(22:0/22:0) => S-Adenosylhomocysteine + PC(22:0/22:0)
S-Adenosylmethionine + PE(22:0/22:1(13Z)) => S-Adenosylhomocysteine + PE-NMe(22:0/22:1(13Z))
PE-NMe(22:0/22:1(13Z)) + S-Adenosylmethionine => PE-NMe2(22:0/22:1(13Z)) + S-Adenosylhomocysteine
S-Adenosylmethionine + PE-NMe2(22:0/22:1(13Z)) => S-Adenosylhomocysteine + PC(22:0/22:1(13Z))
S-Adenosylmethionine + PE(22:0/22:2(13Z,16Z)) => S-Adenosylhomocysteine + PE-NMe(22:0/22:2(13Z,16Z))
PE-NMe(22:0/22:2(13Z,16Z)) + S-Adenosylmethionine => PE-NMe2(22:0/22:2(13Z,16Z)) + S-Adenosylhomocysteine
S-Adenosylmethionine + PE-NMe2(22:0/22:2(13Z,16Z)) => S-Adenosylhomocysteine + PC(22:0/22:2(13Z,16Z))
S-Adenosylmethionine + PE(22:0/22:4(7Z,10Z,13Z,16Z)) => S-Adenosylhomocysteine + PE-NMe(22:0/22:4(7Z,10Z,13Z,16Z))
PE-NMe(22:0/22:4(7Z,10Z,13Z,16Z)) + S-Adenosylmethionine => PE-NMe2(22:0/22:4(7Z,10Z,13Z,16Z)) + S-Adenosylhomocysteine
S-Adenosylmethionine + PE-NMe2(22:0/22:4(7Z,10Z,13Z,16Z)) => S-Adenosylhomocysteine + PC(22:0/22:4(7Z,10Z,13Z,16Z))
S-Adenosylmethionine + PE(22:0/22:5(4Z,7Z,10Z,13Z,16Z)) => S-Adenosylhomocysteine + PE-NMe(22:0/22:5(4Z,7Z,10Z,13Z,16Z))
PE-NMe(22:0/22:5(4Z,7Z,10Z,13Z,16Z)) + S-Adenosylmethionine => PE-NMe2(22:0/22:5(4Z,7Z,10Z,13Z,16Z)) + S-Adenosylhomocysteine
S-Adenosylmethionine + PE-NMe2(22:0/22:5(4Z,7Z,10Z,13Z,16Z)) => S-Adenosylhomocysteine + PC(22:0/22:5(4Z,7Z,10Z,13Z,16Z))
S-Adenosylmethionine + PE(22:0/22:5(7Z,10Z,13Z,16Z,19Z)) => S-Adenosylhomocysteine + PE-NMe(22:0/22:5(7Z,10Z,13Z,16Z,19Z))
PE-NMe(22:0/22:5(7Z,10Z,13Z,16Z,19Z)) + S-Adenosylmethionine => PE-NMe2(22:0/22:5(7Z,10Z,13Z,16Z,19Z)) + S-Adenosylhomocysteine
S-Adenosylmethionine + PE-NMe2(22:0/22:5(7Z,10Z,13Z,16Z,19Z)) => S-Adenosylhomocysteine + PC(22:0/22:5(7Z,10Z,13Z,16Z,19Z))
S-Adenosylmethionine + PE(22:0/22:6(4Z,7Z,10Z,13Z,16Z,19Z)) => S-Adenosylhomocysteine + PE-NMe(22:0/22:6(4Z,7Z,10Z,13Z,16Z,19Z))
PE-NMe(22:0/22:6(4Z,7Z,10Z,13Z,16Z,19Z)) + S-Adenosylmethionine => PE-NMe2(22:0/22:6(4Z,7Z,10Z,13Z,16Z,19Z)) + S-Adenosylhomocysteine
S-Adenosylmethionine + PE-NMe2(22:0/22:6(4Z,7Z,10Z,13Z,16Z,19Z)) => S-Adenosylhomocysteine + PC(22:0/22:6(4Z,7Z,10Z,13Z,16Z,19Z))
S-Adenosylmethionine + PE(22:0/24:0) => S-Adenosylhomocysteine + PE-NMe(22:0/24:0)
PE-NMe(22:0/24:0) + S-Adenosylmethionine => PE-NMe2(22:0/24:0) + S-Adenosylhomocysteine
S-Adenosylmethionine + PE-NMe2(22:0/24:0) => S-Adenosylhomocysteine + PC(22:0/24:0)
S-Adenosylmethionine + PE(22:0/24:1(15Z)) => S-Adenosylhomocysteine + PE-NMe(22:0/24:1(15Z))
PE-NMe(22:0/24:1(15Z)) + S-Adenosylmethionine => PE-NMe2(22:0/24:1(15Z)) + S-Adenosylhomocysteine
S-Adenosylmethionine + PE-NMe2(22:0/24:1(15Z)) => S-Adenosylhomocysteine + PC(22:0/24:1(15Z))
S-Adenosylmethionine + PE(22:1(13Z)/22:1(13Z)) => S-Adenosylhomocysteine + PE-NMe(22:1(13Z)/22:1(13Z))
PE-NMe(22:1(13Z)/22:1(13Z)) + S-Adenosylmethionine => PE-NMe2(22:1(13Z)/22:1(13Z)) + S-Adenosylhomocysteine
S-Adenosylmethionine + PE-NMe2(22:1(13Z)/22:1(13Z)) => S-Adenosylhomocysteine + PC(22:1(13Z)/22:1(13Z))
S-Adenosylmethionine + PE(22:1(13Z)/22:2(13Z,16Z)) => S-Adenosylhomocysteine + PE-NMe(22:1(13Z)/22:2(13Z,16Z))
PE-NMe(22:1(13Z)/22:2(13Z,16Z)) + S-Adenosylmethionine => PE-NMe2(22:1(13Z)/22:2(13Z,16Z)) + S-Adenosylhomocysteine
S-Adenosylmethionine + PE-NMe2(22:1(13Z)/22:2(13Z,16Z)) => S-Adenosylhomocysteine + PC(22:1(13Z)/22:2(13Z,16Z))
S-Adenosylmethionine + PE(22:1(13Z)/22:4(7Z,10Z,13Z,16Z)) => S-Adenosylhomocysteine + PE-NMe(22:1(13Z)/22:4(7Z,10Z,13Z,16Z))
PE-NMe(22:1(13Z)/22:4(7Z,10Z,13Z,16Z)) + S-Adenosylmethionine => PE-NMe2(22:1(13Z)/22:4(7Z,10Z,13Z,16Z)) + S-Adenosylhomocysteine
S-Adenosylmethionine + PE-NMe2(22:1(13Z)/22:4(7Z,10Z,13Z,16Z)) => S-Adenosylhomocysteine + PC(22:1(13Z)/22:4(7Z,10Z,13Z,16Z))
S-Adenosylmethionine + PE(22:1(13Z)/22:5(4Z,7Z,10Z,13Z,16Z)) => S-Adenosylhomocysteine + PE-NMe(22:1(13Z)/22:5(4Z,7Z,10Z,13Z,16Z))
PE-NMe(22:1(13Z)/22:5(4Z,7Z,10Z,13Z,16Z)) + S-Adenosylmethionine => PE-NMe2(22:1(13Z)/22:5(4Z,7Z,10Z,13Z,16Z)) + S-Adenosylhomocysteine
S-Adenosylmethionine + PE-NMe2(22:1(13Z)/22:5(4Z,7Z,10Z,13Z,16Z)) => S-Adenosylhomocysteine + PC(22:1(13Z)/22:5(4Z,7Z,10Z,13Z,16Z))
S-Adenosylmethionine + PE(22:1(13Z)/22:5(7Z,10Z,13Z,16Z,19Z)) => S-Adenosylhomocysteine + PE-NMe(22:1(13Z)/22:5(7Z,10Z,13Z,16Z,19Z))
PE-NMe(22:1(13Z)/22:5(7Z,10Z,13Z,16Z,19Z)) + S-Adenosylmethionine => PE-NMe2(22:1(13Z)/22:5(7Z,10Z,13Z,16Z,19Z)) + S-Adenosylhomocysteine
S-Adenosylmethionine + PE-NMe2(22:1(13Z)/22:5(7Z,10Z,13Z,16Z,19Z)) => S-Adenosylhomocysteine + PC(22:1(13Z)/22:5(7Z,10Z,13Z,16Z,19Z))
S-Adenosylmethionine + PE(22:1(13Z)/22:6(4Z,7Z,10Z,13Z,16Z,19Z)) => S-Adenosylhomocysteine + PE-NMe(22:1(13Z)/22:6(4Z,7Z,10Z,13Z,16Z,19Z))
PE-NMe(22:1(13Z)/22:6(4Z,7Z,10Z,13Z,16Z,19Z)) + S-Adenosylmethionine => PE-NMe2(22:1(13Z)/22:6(4Z,7Z,10Z,13Z,16Z,19Z)) + S-Adenosylhomocysteine
S-Adenosylmethionine + PE-NMe2(22:1(13Z)/22:6(4Z,7Z,10Z,13Z,16Z,19Z)) => S-Adenosylhomocysteine + PC(22:1(13Z)/22:6(4Z,7Z,10Z,13Z,16Z,19Z))
S-Adenosylmethionine + PE(22:1(13Z)/24:0) => S-Adenosylhomocysteine + PE-NMe(22:1(13Z)/24:0)
PE-NMe(22:1(13Z)/24:0) + S-Adenosylmethionine => PE-NMe2(22:1(13Z)/24:0) + S-Adenosylhomocysteine
S-Adenosylmethionine + PE-NMe2(22:1(13Z)/24:0) => S-Adenosylhomocysteine + PC(22:1(13Z)/24:0)
S-Adenosylmethionine + PE(22:1(13Z)/24:1(15Z)) => S-Adenosylhomocysteine + PE-NMe(22:1(13Z)/24:1(15Z))
PE-NMe(22:1(13Z)/24:1(15Z)) + S-Adenosylmethionine => PE-NMe2(22:1(13Z)/24:1(15Z)) + S-Adenosylhomocysteine
S-Adenosylmethionine + PE-NMe2(22:1(13Z)/24:1(15Z)) => S-Adenosylhomocysteine + PC(22:1(13Z)/24:1(15Z))
S-Adenosylmethionine + PE(22:2(13Z,16Z)/22:2(13Z,16Z)) => S-Adenosylhomocysteine + PE-NMe(22:2(13Z,16Z)/22:2(13Z,16Z))
PE-NMe(22:2(13Z,16Z)/22:2(13Z,16Z)) + S-Adenosylmethionine => PE-NMe2(22:2(13Z,16Z)/22:2(13Z,16Z)) + S-Adenosylhomocysteine
S-Adenosylmethionine + PE-NMe2(22:2(13Z,16Z)/22:2(13Z,16Z)) => S-Adenosylhomocysteine + PC(22:2(13Z,16Z)/22:2(13Z,16Z))
S-Adenosylmethionine + PE(22:2(13Z,16Z)/22:4(7Z,10Z,13Z,16Z)) => S-Adenosylhomocysteine + PE-NMe(22:2(13Z,16Z)/22:4(7Z,10Z,13Z,16Z))
PE-NMe(22:2(13Z,16Z)/22:4(7Z,10Z,13Z,16Z)) + S-Adenosylmethionine => PE-NMe2(22:2(13Z,16Z)/22:4(7Z,10Z,13Z,16Z)) + S-Adenosylhomocysteine
S-Adenosylmethionine + PE-NMe2(22:2(13Z,16Z)/22:4(7Z,10Z,13Z,16Z)) => S-Adenosylhomocysteine + PC(22:2(13Z,16Z)/22:4(7Z,10Z,13Z,16Z))
S-Adenosylmethionine + PE(22:2(13Z,16Z)/22:5(4Z,7Z,10Z,13Z,16Z)) => S-Adenosylhomocysteine + PE-NMe(22:2(13Z,16Z)/22:5(4Z,7Z,10Z,13Z,16Z))
PE-NMe(22:2(13Z,16Z)/22:5(4Z,7Z,10Z,13Z,16Z)) + S-Adenosylmethionine => PE-NMe2(22:2(13Z,16Z)/22:5(4Z,7Z,10Z,13Z,16Z)) + S-Adenosylhomocysteine
S-Adenosylmethionine + PE-NMe2(22:2(13Z,16Z)/22:5(4Z,7Z,10Z,13Z,16Z)) => S-Adenosylhomocysteine + PC(22:2(13Z,16Z)/22:5(4Z,7Z,10Z,13Z,16Z))
S-Adenosylmethionine + PE(22:2(13Z,16Z)/22:5(7Z,10Z,13Z,16Z,19Z)) => S-Adenosylhomocysteine + PE-NMe(22:2(13Z,16Z)/22:5(7Z,10Z,13Z,16Z,19Z))
PE-NMe(22:2(13Z,16Z)/22:5(7Z,10Z,13Z,16Z,19Z)) + S-Adenosylmethionine => PE-NMe2(22:2(13Z,16Z)/22:5(7Z,10Z,13Z,16Z,19Z)) + S-Adenosylhomocysteine
S-Adenosylmethionine + PE-NMe2(22:2(13Z,16Z)/22:5(7Z,10Z,13Z,16Z,19Z)) => S-Adenosylhomocysteine + PC(22:2(13Z,16Z)/22:5(7Z,10Z,13Z,16Z,19Z))
S-Adenosylmethionine + PE(22:2(13Z,16Z)/22:6(4Z,7Z,10Z,13Z,16Z,19Z)) => S-Adenosylhomocysteine + PE-NMe(22:2(13Z,16Z)/22:6(4Z,7Z,10Z,13Z,16Z,19Z))
PE-NMe(22:2(13Z,16Z)/22:6(4Z,7Z,10Z,13Z,16Z,19Z)) + S-Adenosylmethionine => PE-NMe2(22:2(13Z,16Z)/22:6(4Z,7Z,10Z,13Z,16Z,19Z)) + S-Adenosylhomocysteine
S-Adenosylmethionine + PE-NMe2(22:2(13Z,16Z)/22:6(4Z,7Z,10Z,13Z,16Z,19Z)) => S-Adenosylhomocysteine + PC(22:2(13Z,16Z)/22:6(4Z,7Z,10Z,13Z,16Z,19Z))
S-Adenosylmethionine + PE(22:2(13Z,16Z)/24:0) => S-Adenosylhomocysteine + PE-NMe(22:2(13Z,16Z)/24:0)
PE-NMe(22:2(13Z,16Z)/24:0) + S-Adenosylmethionine => PE-NMe2(22:2(13Z,16Z)/24:0) + S-Adenosylhomocysteine
S-Adenosylmethionine + PE-NMe2(22:2(13Z,16Z)/24:0) => S-Adenosylhomocysteine + PC(22:2(13Z,16Z)/24:0)
S-Adenosylmethionine + PE(22:2(13Z,16Z)/24:1(15Z)) => S-Adenosylhomocysteine + PE-NMe(22:2(13Z,16Z)/24:1(15Z))
PE-NMe(22:2(13Z,16Z)/24:1(15Z)) + S-Adenosylmethionine => PE-NMe2(22:2(13Z,16Z)/24:1(15Z)) + S-Adenosylhomocysteine
S-Adenosylmethionine + PE-NMe2(22:2(13Z,16Z)/24:1(15Z)) => S-Adenosylhomocysteine + PC(22:2(13Z,16Z)/24:1(15Z))
S-Adenosylmethionine + PE(22:4(7Z,10Z,13Z,16Z)/22:4(7Z,10Z,13Z,16Z)) => S-Adenosylhomocysteine + PE-NMe(22:4(7Z,10Z,13Z,16Z)/22:4(7Z,10Z,13Z,16Z))
PE-NMe(22:4(7Z,10Z,13Z,16Z)/22:4(7Z,10Z,13Z,16Z)) + S-Adenosylmethionine => PE-NMe2(22:4(7Z,10Z,13Z,16Z)/22:4(7Z,10Z,13Z,16Z)) + S-Adenosylhomocysteine
S-Adenosylmethionine + PE-NMe2(22:4(7Z,10Z,13Z,16Z)/22:4(7Z,10Z,13Z,16Z)) => S-Adenosylhomocysteine + PC(22:4(7Z,10Z,13Z,16Z)/22:4(7Z,10Z,13Z,16Z))
S-Adenosylmethionine + PE(22:4(7Z,10Z,13Z,16Z)/22:5(4Z,7Z,10Z,13Z,16Z)) => S-Adenosylhomocysteine + PE-NMe(22:4(7Z,10Z,13Z,16Z)/22:5(4Z,7Z,10Z,13Z,16Z))
PE-NMe(22:4(7Z,10Z,13Z,16Z)/22:5(4Z,7Z,10Z,13Z,16Z)) + S-Adenosylmethionine => PE-NMe2(22:4(7Z,10Z,13Z,16Z)/22:5(4Z,7Z,10Z,13Z,16Z)) + S-Adenosylhomocysteine
S-Adenosylmethionine + PE-NMe2(22:4(7Z,10Z,13Z,16Z)/22:5(4Z,7Z,10Z,13Z,16Z)) => S-Adenosylhomocysteine + PC(22:4(7Z,10Z,13Z,16Z)/22:5(4Z,7Z,10Z,13Z,16Z))
S-Adenosylmethionine + PE(22:4(7Z,10Z,13Z,16Z)/22:5(7Z,10Z,13Z,16Z,19Z)) => S-Adenosylhomocysteine + PE-NMe(22:4(7Z,10Z,13Z,16Z)/22:5(7Z,10Z,13Z,16Z,19Z))
PE-NMe(22:4(7Z,10Z,13Z,16Z)/22:5(7Z,10Z,13Z,16Z,19Z)) + S-Adenosylmethionine => PE-NMe2(22:4(7Z,10Z,13Z,16Z)/22:5(7Z,10Z,13Z,16Z,19Z)) + S-Adenosylhomocysteine
S-Adenosylmethionine + PE-NMe2(22:4(7Z,10Z,13Z,16Z)/22:5(7Z,10Z,13Z,16Z,19Z)) => S-Adenosylhomocysteine + PC(22:4(7Z,10Z,13Z,16Z)/22:5(7Z,10Z,13Z,16Z,19Z))
S-Adenosylmethionine + PE(22:4(7Z,10Z,13Z,16Z)/22:6(4Z,7Z,10Z,13Z,16Z,19Z)) => S-Adenosylhomocysteine + PE-NMe(22:4(7Z,10Z,13Z,16Z)/22:6(4Z,7Z,10Z,13Z,16Z,19Z))
PE-NMe(22:4(7Z,10Z,13Z,16Z)/22:6(4Z,7Z,10Z,13Z,16Z,19Z)) + S-Adenosylmethionine => PE-NMe2(22:4(7Z,10Z,13Z,16Z)/22:6(4Z,7Z,10Z,13Z,16Z,19Z)) + S-Adenosylhomocysteine
S-Adenosylmethionine + PE-NMe2(22:4(7Z,10Z,13Z,16Z)/22:6(4Z,7Z,10Z,13Z,16Z,19Z)) => S-Adenosylhomocysteine + PC(22:4(7Z,10Z,13Z,16Z)/22:6(4Z,7Z,10Z,13Z,16Z,19Z))
S-Adenosylmethionine + PE(22:4(7Z,10Z,13Z,16Z)/24:0) => S-Adenosylhomocysteine + PE-NMe(22:4(7Z,10Z,13Z,16Z)/24:0)
PE-NMe(22:4(7Z,10Z,13Z,16Z)/24:0) + S-Adenosylmethionine => PE-NMe2(22:4(7Z,10Z,13Z,16Z)/24:0) + S-Adenosylhomocysteine
S-Adenosylmethionine + PE-NMe2(22:4(7Z,10Z,13Z,16Z)/24:0) => S-Adenosylhomocysteine + PC(22:4(7Z,10Z,13Z,16Z)/24:0)
S-Adenosylmethionine + PE(22:4(7Z,10Z,13Z,16Z)/24:1(15Z)) => S-Adenosylhomocysteine + PE-NMe(22:4(7Z,10Z,13Z,16Z)/24:1(15Z))
PE-NMe(22:4(7Z,10Z,13Z,16Z)/24:1(15Z)) + S-Adenosylmethionine => PE-NMe2(22:4(7Z,10Z,13Z,16Z)/24:1(15Z)) + S-Adenosylhomocysteine
S-Adenosylmethionine + PE-NMe2(22:4(7Z,10Z,13Z,16Z)/24:1(15Z)) => S-Adenosylhomocysteine + PC(22:4(7Z,10Z,13Z,16Z)/24:1(15Z))
S-Adenosylmethionine + PE(22:5(4Z,7Z,10Z,13Z,16Z)/22:5(4Z,7Z,10Z,13Z,16Z)) => S-Adenosylhomocysteine + PE-NMe(22:5(4Z,7Z,10Z,13Z,16Z)/22:5(4Z,7Z,10Z,13Z,16Z))
PE-NMe(22:5(4Z,7Z,10Z,13Z,16Z)/22:5(4Z,7Z,10Z,13Z,16Z)) + S-Adenosylmethionine => PE-NMe2(22:5(4Z,7Z,10Z,13Z,16Z)/22:5(4Z,7Z,10Z,13Z,16Z)) + S-Adenosylhomocysteine
S-Adenosylmethionine + PE-NMe2(22:5(4Z,7Z,10Z,13Z,16Z)/22:5(4Z,7Z,10Z,13Z,16Z)) => S-Adenosylhomocysteine + PC(22:5(4Z,7Z,10Z,13Z,16Z)/22:5(4Z,7Z,10Z,13Z,16Z))
S-Adenosylmethionine + PE(22:5(4Z,7Z,10Z,13Z,16Z)/22:5(7Z,10Z,13Z,16Z,19Z)) => S-Adenosylhomocysteine + PE-NMe(22:5(4Z,7Z,10Z,13Z,16Z)/22:5(7Z,10Z,13Z,16Z,19Z))
PE-NMe(22:5(4Z,7Z,10Z,13Z,16Z)/22:5(7Z,10Z,13Z,16Z,19Z)) + S-Adenosylmethionine => PE-NMe2(22:5(4Z,7Z,10Z,13Z,16Z)/22:5(7Z,10Z,13Z,16Z,19Z)) + S-Adenosylhomocysteine
S-Adenosylmethionine + PE-NMe2(22:5(4Z,7Z,10Z,13Z,16Z)/22:5(7Z,10Z,13Z,16Z,19Z)) => S-Adenosylhomocysteine + PC(22:5(4Z,7Z,10Z,13Z,16Z)/22:5(7Z,10Z,13Z,16Z,19Z))
S-Adenosylmethionine + PE(22:5(4Z,7Z,10Z,13Z,16Z)/22:6(4Z,7Z,10Z,13Z,16Z,19Z)) => S-Adenosylhomocysteine + PE-NMe(22:5(4Z,7Z,10Z,13Z,16Z)/22:6(4Z,7Z,10Z,13Z,16Z,19Z))
PE-NMe(22:5(4Z,7Z,10Z,13Z,16Z)/22:6(4Z,7Z,10Z,13Z,16Z,19Z)) + S-Adenosylmethionine => PE-NMe2(22:5(4Z,7Z,10Z,13Z,16Z)/22:6(4Z,7Z,10Z,13Z,16Z,19Z)) + S-Adenosylhomocysteine
S-Adenosylmethionine + PE-NMe2(22:5(4Z,7Z,10Z,13Z,16Z)/22:6(4Z,7Z,10Z,13Z,16Z,19Z)) => S-Adenosylhomocysteine + PC(22:5(4Z,7Z,10Z,13Z,16Z)/22:6(4Z,7Z,10Z,13Z,16Z,19Z))
S-Adenosylmethionine + PE(22:5(4Z,7Z,10Z,13Z,16Z)/24:0) => S-Adenosylhomocysteine + PE-NMe(22:5(4Z,7Z,10Z,13Z,16Z)/24:0)
PE-NMe(22:5(4Z,7Z,10Z,13Z,16Z)/24:0) + S-Adenosylmethionine => PE-NMe2(22:5(4Z,7Z,10Z,13Z,16Z)/24:0) + S-Adenosylhomocysteine
S-Adenosylmethionine + PE-NMe2(22:5(4Z,7Z,10Z,13Z,16Z)/24:0) => S-Adenosylhomocysteine + PC(22:5(4Z,7Z,10Z,13Z,16Z)/24:0)
S-Adenosylmethionine + PE(22:5(4Z,7Z,10Z,13Z,16Z)/24:1(15Z)) => S-Adenosylhomocysteine + PE-NMe(22:5(4Z,7Z,10Z,13Z,16Z)/24:1(15Z))
PE-NMe(22:5(4Z,7Z,10Z,13Z,16Z)/24:1(15Z)) + S-Adenosylmethionine => PE-NMe2(22:5(4Z,7Z,10Z,13Z,16Z)/24:1(15Z)) + S-Adenosylhomocysteine
S-Adenosylmethionine + PE-NMe2(22:5(4Z,7Z,10Z,13Z,16Z)/24:1(15Z)) => S-Adenosylhomocysteine + PC(22:5(4Z,7Z,10Z,13Z,16Z)/24:1(15Z))
S-Adenosylmethionine + PE(22:5(7Z,10Z,13Z,16Z,19Z)/22:5(7Z,10Z,13Z,16Z,19Z)) => S-Adenosylhomocysteine + PE-NMe(22:5(7Z,10Z,13Z,16Z,19Z)/22:5(7Z,10Z,13Z,16Z,19Z))
PE-NMe(22:5(7Z,10Z,13Z,16Z,19Z)/22:5(7Z,10Z,13Z,16Z,19Z)) + S-Adenosylmethionine => PE-NMe2(22:5(7Z,10Z,13Z,16Z,19Z)/22:5(7Z,10Z,13Z,16Z,19Z)) + S-Adenosylhomocysteine
S-Adenosylmethionine + PE-NMe2(22:5(7Z,10Z,13Z,16Z,19Z)/22:5(7Z,10Z,13Z,16Z,19Z)) => S-Adenosylhomocysteine + PC(22:5(7Z,10Z,13Z,16Z,19Z)/22:5(7Z,10Z,13Z,16Z,19Z))
S-Adenosylmethionine + PE(22:5(7Z,10Z,13Z,16Z,19Z)/22:6(4Z,7Z,10Z,13Z,16Z,19Z)) => S-Adenosylhomocysteine + PE-NMe(22:5(7Z,10Z,13Z,16Z,19Z)/22:6(4Z,7Z,10Z,13Z,16Z,19Z))
PE-NMe(22:5(7Z,10Z,13Z,16Z,19Z)/22:6(4Z,7Z,10Z,13Z,16Z,19Z)) + S-Adenosylmethionine => PE-NMe2(22:5(7Z,10Z,13Z,16Z,19Z)/22:6(4Z,7Z,10Z,13Z,16Z,19Z)) + S-Adenosylhomocysteine
S-Adenosylmethionine + PE-NMe2(22:5(7Z,10Z,13Z,16Z,19Z)/22:6(4Z,7Z,10Z,13Z,16Z,19Z)) => S-Adenosylhomocysteine + PC(22:5(7Z,10Z,13Z,16Z,19Z)/22:6(4Z,7Z,10Z,13Z,16Z,19Z))
S-Adenosylmethionine + PE(22:5(7Z,10Z,13Z,16Z,19Z)/24:0) => S-Adenosylhomocysteine + PE-NMe(22:5(7Z,10Z,13Z,16Z,19Z)/24:0)
PE-NMe(22:5(7Z,10Z,13Z,16Z,19Z)/24:0) + S-Adenosylmethionine => PE-NMe2(22:5(7Z,10Z,13Z,16Z,19Z)/24:0) + S-Adenosylhomocysteine
S-Adenosylmethionine + PE-NMe2(22:5(7Z,10Z,13Z,16Z,19Z)/24:0) => S-Adenosylhomocysteine + PC(22:5(7Z,10Z,13Z,16Z,19Z)/24:0)
S-Adenosylmethionine + PE(22:5(7Z,10Z,13Z,16Z,19Z)/24:1(15Z)) => S-Adenosylhomocysteine + PE-NMe(22:5(7Z,10Z,13Z,16Z,19Z)/24:1(15Z))
PE-NMe(22:5(7Z,10Z,13Z,16Z,19Z)/24:1(15Z)) + S-Adenosylmethionine => PE-NMe2(22:5(7Z,10Z,13Z,16Z,19Z)/24:1(15Z)) + S-Adenosylhomocysteine
S-Adenosylmethionine + PE-NMe2(22:5(7Z,10Z,13Z,16Z,19Z)/24:1(15Z)) => S-Adenosylhomocysteine + PC(22:5(7Z,10Z,13Z,16Z,19Z)/24:1(15Z))
S-Adenosylmethionine + PE(22:6(4Z,7Z,10Z,13Z,16Z,19Z)/22:6(4Z,7Z,10Z,13Z,16Z,19Z)) => S-Adenosylhomocysteine + PE-NMe(22:6(4Z,7Z,10Z,13Z,16Z,19Z)/22:6(4Z,7Z,10Z,13Z,16Z,19Z))
PE-NMe(22:6(4Z,7Z,10Z,13Z,16Z,19Z)/22:6(4Z,7Z,10Z,13Z,16Z,19Z)) + S-Adenosylmethionine => PE-NMe2(22:6(4Z,7Z,10Z,13Z,16Z,19Z)/22:6(4Z,7Z,10Z,13Z,16Z,19Z)) + S-Adenosylhomocysteine
S-Adenosylmethionine + PE-NMe2(22:6(4Z,7Z,10Z,13Z,16Z,19Z)/22:6(4Z,7Z,10Z,13Z,16Z,19Z)) => S-Adenosylhomocysteine + PC(22:6(4Z,7Z,10Z,13Z,16Z,19Z)/22:6(4Z,7Z,10Z,13Z,16Z,19Z))
S-Adenosylmethionine + PE(22:6(4Z,7Z,10Z,13Z,16Z,19Z)/24:0) => S-Adenosylhomocysteine + PE-NMe(22:6(4Z,7Z,10Z,13Z,16Z,19Z)/24:0)
PE-NMe(22:6(4Z,7Z,10Z,13Z,16Z,19Z)/24:0) + S-Adenosylmethionine => PE-NMe2(22:6(4Z,7Z,10Z,13Z,16Z,19Z)/24:0) + S-Adenosylhomocysteine
S-Adenosylmethionine + PE-NMe2(22:6(4Z,7Z,10Z,13Z,16Z,19Z)/24:0) => S-Adenosylhomocysteine + PC(22:6(4Z,7Z,10Z,13Z,16Z,19Z)/24:0)
S-Adenosylmethionine + PE(22:6(4Z,7Z,10Z,13Z,16Z,19Z)/24:1(15Z)) => S-Adenosylhomocysteine + PE-NMe(22:6(4Z,7Z,10Z,13Z,16Z,19Z)/24:1(15Z))
PE-NMe(22:6(4Z,7Z,10Z,13Z,16Z,19Z)/24:1(15Z)) + S-Adenosylmethionine => PE-NMe2(22:6(4Z,7Z,10Z,13Z,16Z,19Z)/24:1(15Z)) + S-Adenosylhomocysteine
S-Adenosylmethionine + PE-NMe2(22:6(4Z,7Z,10Z,13Z,16Z,19Z)/24:1(15Z)) => S-Adenosylhomocysteine + PC(22:6(4Z,7Z,10Z,13Z,16Z,19Z)/24:1(15Z))
S-Adenosylmethionine + PE(24:0/24:0) => S-Adenosylhomocysteine + PE-NMe(24:0/24:0)
PE-NMe(24:0/24:0) + S-Adenosylmethionine => PE-NMe2(24:0/24:0) + S-Adenosylhomocysteine
S-Adenosylmethionine + PE-NMe2(24:0/24:0) => S-Adenosylhomocysteine + PC(24:0/24:0)
S-Adenosylmethionine + PE(24:0/24:1(15Z)) => S-Adenosylhomocysteine + PE-NMe(24:0/24:1(15Z))
PE-NMe(24:0/24:1(15Z)) + S-Adenosylmethionine => PE-NMe2(24:0/24:1(15Z)) + S-Adenosylhomocysteine
S-Adenosylmethionine + PE-NMe2(24:0/24:1(15Z)) => S-Adenosylhomocysteine + PC(24:0/24:1(15Z))
S-Adenosylmethionine + PE(24:1(15Z)/24:1(15Z)) => S-Adenosylhomocysteine + PE-NMe(24:1(15Z)/24:1(15Z))
PE-NMe(24:1(15Z)/24:1(15Z)) + S-Adenosylmethionine => PE-NMe2(24:1(15Z)/24:1(15Z)) + S-Adenosylhomocysteine
S-Adenosylmethionine + PE-NMe2(24:1(15Z)/24:1(15Z)) => S-Adenosylhomocysteine + PC(24:1(15Z)/24:1(15Z))

Function:
Catalyzes the three sequential steps of the methylation pathway of phosphatidylcholine biosynthesis, the SAM-dependent methylation of phosphatidylethanolamine (PE) to phosphatidylmonomethylethanolamine (PMME), PMME to phosphatidyldimethylethanolamine (PDME), and PDME to phosphatidylcholine (PC).